Escherichia_8 (cgj-tang/MAMBO_MCMC_run): Propanoate metabolism
Organism: Escherichia coli O157:H7 str. EC4024
16 reactions and 22 genes.
The model file names no subsystems; reactions are grouped by the subsystem or pathway that their identifiers have in BiGG, VMH, KEGG or MetaCyc, so a group may be only a fragment of its pathway.

reaction | equation | compartment | EC | gene rule | PMID
rxn00672_c0: S methylmalonyl CoA carboxy lyase propanoyl CoA forming | H+ + D-methylmalonyl-CoA -> CO2 + Propionyl-CoA | cytosol_0 | 4.1.1.41, 4.1.1.94, 7.2.4.3 | fig|444454.5.peg.2837 | -
rxn00678_c0: (S)-2-Methyl-3-oxopropanoyl-CoA:pyruvate carboxyltransferase | Pyruvate + D-methylmalonyl-CoA <-> Oxaloacetate + Propionyl-CoA | cytosol_0 | 2.1.3.1 | fig|444454.5.peg.4316 | -
rxn00258_c0: Malonyl CoA pyruvate carboxytransferase | Pyruvate + Malonyl-CoA <-> Acetyl-CoA + Oxaloacetate | cytosol_0 | 2.1.3.1 | fig|444454.5.peg.4316 | -
rxn00990_c0: Acetoacetyl-CoA:acetate CoA-transferase | Acetate + Acetoacetyl-CoA <-> Acetyl-CoA + Acetoacetate | cytosol_0 | 2.8.3.-, 2.8.3.8 | (fig|444454.5.peg.1146) and (fig|444454.5.peg.1146) | -
rxn00679_c0: propanoyl CoA oxaloacetate C propanoyltransferase thioester hydrolysing 1 carboxyethyl forming | H2O + Oxaloacetate + Propionyl-CoA -> CoA + H+ + 2-Methylcitrate | cytosol_0 | 2.3.3.5, 4.1.3.31 | (fig|444454.5.peg.4849) or ((fig|444454.5.peg.4040) or (fig|444454.5.peg.378)) | -
rxn03060_c0: 2-Hydroxybutane-1,2,3-tricarboxylate hydro-lyase | 2-Methylcitrate <-> H2O + cis-2-Methylaconitate | cytosol_0 | 4.2.1.79 | fig|444454.5.peg.4850 | -
rxn03061_c0: (2S,3R)-3-Hydroxybutane-1,2,3-tricarboxylate hydro-lyase | Methylisocitrate <-> H2O + cis-2-Methylaconitate | cytosol_0 | 4.2.1.99 | fig|444454.5.peg.4584 | -
rxn04794_c0: propanoyl CoA formate C propanoyltransferase | CoA + 2-Oxobutyrate <-> Formate + Propionyl-CoA | cytosol_0 | 2.3.1.-, 2.3.1.54 | ((fig|444454.5.peg.3047) or (fig|444454.5.peg.5392) or (fig|444454.5.peg.5393) or (fig|444454.5.peg.5484) or (fig|444454.5.peg.3988)) or (fig|444454.5.peg.3047) | -
rxn00670_c0: propanoyl CoA phosphate propanoyltransferase | Phosphate + Propionyl-CoA <-> CoA + Propionyl phosphate | cytosol_0 | 2.3.1.-, 2.3.1.222, 2.3.1.8 | fig|444454.5.peg.2113 | -
rxn00985_c0: ATP propanoate phosphotransferase | ATP + Propionate <-> ADP + Propionyl phosphate | cytosol_0 | 2.7.2.1, 2.7.2.15 | ((fig|444454.5.peg.3048) or (fig|444454.5.peg.2112)) or (fig|444454.5.peg.3048) or (fig|444454.5.peg.3048) | -
rxn00669_c0: Propanoate:CoA ligase (ADP-forming) | ATP + CoA + Propionate <-> ADP + Phosphate + Propionyl-CoA | cytosol_0 | 6.2.1.13 | unknown gene and (fig|444454.5.peg.4851) | -
rxn00289_c0: 2S 3R 3 hydroxybutane 1 2 3 tricarboxylate pyruvate lyase succinate forming | Methylisocitrate <-> Pyruvate + Succinate | cytosol_0 | 4.1.3.30 | fig|444454.5.peg.4848 | -
rxn00532_c0: 3 oxopropanoate NADP oxidoreductase CoA malonylating | NADP + CoA + 3-Oxopropanoate <-> NADPH + H+ + Malonyl-CoA | cytosol_0 | 1.2.1.-, 1.2.1.18, 1.2.1.75 | fig|444454.5.peg.3354 | -
rxn00748_c0: glycerone phosphate phosphate lyase methylglyoxal forming | Glycerone-phosphate -> Phosphate + 2-Oxopropanal | cytosol_0 | 4.2.3.3 | fig|444454.5.peg.5634 | -
rxn01615_c0: Propane-1,2-diol:NAD+ oxidoreductase | NAD + 1,2-Propanediol <-> NADH + H+ + L-Lactaldehyde | cytosol_0 | 1.1.1.77 | (fig|444454.5.peg.2701) or (fig|444454.5.peg.2701) | -
rxn00741_c0: 2-Hydroxybutyrate:NAD+ oxidoreductase | NAD + 2-Hydroxybutyrate <-> NADH + H+ + 2-Oxobutyrate | cytosol_0 | 1.1.1.27 | fig|444454.5.peg.3583 | -